# Cardiolipin Biosynthesis CL(22:5(7Z,10Z,13Z,16Z,19Z)/20:4(5Z,8Z,11Z,14Z)/20:4(5Z,8Z,11Z,14Z)/14:0) (SMP0337037)

Organism: Mus musculus
Category: Metabolite Pathway / Metabolic

## Description
Cardiolipin (CL) is an important component of the inner mitochondrial membrane where it constitutes about 20% of the total lipid composition. It is essential for the optimal function of numerous enzymes that are involved in mitochondrial energy metabolism (Wikipedia). Cardiolipin biosynthesis occurs mainly in the mitochondria, but there also exists an alternative synthesis route for CDP-diacylglycerol that takes place in the endoplasmic reticulum. This second route may supplement this pathway. All membrane-localized enzymes are coloured dark green in the image. First, dihydroxyacetone phosphate (or glycerone phosphate) from glycolysis is used by the cytosolic enzyme glycerol-3-phosphate dehydrogenase [NAD(+)] to synthesize sn-glycerol 3-phosphate. Second, the mitochondrial outer membrane enzyme glycerol-3-phosphate acyltransferase esterifies an acyl-group to the sn-1 position of sn-glycerol 3-phosphate to form 1-acyl-sn-glycerol 3-phosphate (lysophosphatidic acid or LPA). Third, the enzyme 1-acyl-sn-glycerol-3-phosphate acyltransferase converts LPA into phosphatidic acid (PA or 1,2-diacyl-sn-glycerol 3-phosphate) by esterifying an acyl-group to the sn-2 position of the glycerol backbone. PA is then transferred to the inner mitochondrial membrane to continue cardiolipin synthesis. Fourth, magnesium-dependent phosphatidate cytidylyltransferase catalyzes the conversion of PA into CDP-diacylglycerol. Fifth, CDP-diacylglycerol--glycerol-3-phosphate 3-phosphatidyltransferase synthesizes phosphatidylglycerophosphate (PGP). Sixth, phosphatidylglycerophosphatase and protein-tyrosine phosphatase dephosphorylates PGP to form phosphatidylglycerol (PG). Last, cardiolipin synthase catalyzes the synthesis of cardiolipin by transferring a phosphatidyl group from a second CDP-diacylglycerol to PG. It requires a divalent metal cation cofactor.

## Proteins
Glycerol-3-phosphate dehydrogenase [NAD(+)], cytoplasmic (Gpd1, P13707); Glycerol-3-phosphate dehydrogenase [NAD(+)], cytoplasmic (Gpd1, Q5DTS5); 1-Acyl-sn-glycerol-3-phosphate acyltransferase epsilon (Agpat5, Q9D1E8); 1-acyl-sn-glycerol-3-phosphate acyltransferase epsilon (Agpat5, Q8CGN6); Phosphatidate cytidylyltransferase 2 (Cds2, Q99L43); Phosphatidate cytidylyltransferase 2 (Cds2, Q6NSU1); CDP-diacylglycerol--glycerol-3-phosphate 3-phosphatidyltransferase, mitochondrial (Pgs1, Q8BHF7); CDP-diacylglycerol--glycerol-3-phosphate 3-phosphatidyltransferase, mitochondrial (Pgs1, Q8R4R7); Phosphatidylglycerophosphatase and protein-tyrosine phosphatase 1 (Ptpmt1, Q66GT5); Phosphatidylglycerophosphatase and protein-tyrosine phosphatase 1 (Ptpmt1, Q9D622); Glycerol-3-phosphate acyltransferase; Cardiolipin synthase

## Genes in the diagram
Gpam, Crls1

## Metabolites
Arachidonyl-CoA; CDP-DG(22:5(7Z,10Z,13Z,16Z,19Z)/20:4(5Z,8Z,11Z,14Z)); Clupanodonoyl-CoA; Coenzyme A; Cytidine monophosphate; Cytidine triphosphate; Dihydroxyacetone phosphate; Glycerol 3-phosphate; Hydrogen Ion; LysoPA(22:5(7Z,10Z,13Z,16Z,19Z)/0:0); NAD; NADH; PA(22:5(7Z,10Z,13Z,16Z,19Z)/20:4(5Z,8Z,11Z,14Z)); PG(16:0/16:0); PGP(22:5(7Z,10Z,13Z,16Z,19Z)/20:4(5Z,8Z,11Z,14Z)); Phosphate; Pyrophosphate; Water

## Reactions among these elements
1. Dihydroxyacetone phosphate + NADH => Glycerol 3-phosphate + NAD; catalysed by Glycerol-3-phosphate dehydrogenase [NAD(+)], cytoplasmic (Gpd1)
2. Clupanodonoyl-CoA + Glycerol 3-phosphate => Coenzyme A + LysoPA(22:5(7Z,10Z,13Z,16Z,19Z)/0:0); catalysed by Glycerol-3-phosphate acyltransferase (Gpam)
3. LysoPA(22:5(7Z,10Z,13Z,16Z,19Z)/0:0) + Arachidonyl-CoA => PA(22:5(7Z,10Z,13Z,16Z,19Z)/20:4(5Z,8Z,11Z,14Z)) + Coenzyme A; catalysed by 1-Acyl-sn-glycerol-3-phosphate acyltransferase epsilon (Agpat5)
4. Cytidine triphosphate + PA(22:5(7Z,10Z,13Z,16Z,19Z)/20:4(5Z,8Z,11Z,14Z)) => Pyrophosphate + CDP-DG(22:5(7Z,10Z,13Z,16Z,19Z)/20:4(5Z,8Z,11Z,14Z)); catalysed by Phosphatidate cytidylyltransferase 2 (Cds2)
5. CDP-DG(22:5(7Z,10Z,13Z,16Z,19Z)/20:4(5Z,8Z,11Z,14Z)) + Glycerol 3-phosphate => PGP(22:5(7Z,10Z,13Z,16Z,19Z)/20:4(5Z,8Z,11Z,14Z)) + Cytidine monophosphate; catalysed by CDP-diacylglycerol--glycerol-3-phosphate 3-phosphatidyltransferase, mitochondrial (Pgs1)

## References
PMID 3027100, PMID 3755721, PMID 3015943, PMID 1721057, PMID 16682971, PMID 16141072